D-Alanine metabolism in Staphylococcus condimenti
Subsystem of 70255.15 (emmamglass/ProbioticsAndWomensHealth), a genome-scale metabolic model of Staphylococcus condimenti. It holds 4 reactions and 8 genes.
The model file names no subsystems; reactions are grouped by the subsystem or pathway that their identifiers have in BiGG, VMH, KEGG or MetaCyc, so a group may be only a fragment of its pathway.
Identifiers like scv:A4G25_12290 are KEGG genes, often of other species, which seem to stand in for this genome's matching genes.

- L-Alanine <-> D-Alanine in the cytosol. ALAR (EC 5.1.1.1), encoded by scv:A4G25_12290 or rrs:RoseRS_2559 or scv:A4G25_02265.
- D-Alanine + 2-Oxoglutarate <-> D-Glutamate + Pyruvate in the cytosol. D-Alanine Aminotransferase (EC 2.6.1.21), encoded by scv:A4G25_00740.
- ATP + 2 D-Alanine -> Ala-Ala + ADP + Phosphate + H+ in the cytosol. ALAALAr (EC 6.3.2.4), encoded by scv:A4G25_12255 or elm:ELI_4118.
- (Ribitol phosphate)n + ATP + D-Alanine <-> O-D-Alanyl-poly(ribitol phosphate) + PPi + AMP + H+ in the cytosol. D-Alanine:poly(ribitol phosphate) ligase (AMP-forming) (EC 6.1.1.13), encoded by scv:A4G25_05265 or sca:SCA_0536.